Glycerophospholipid metabolism in an organism or community that the file does not name
Subsystem of 1334 (emmaatlls/git_repository_emma), a genome-scale metabolic model of an organism or community that the file does not name. It holds 102 reactions and 21 genes.
The model file names no subsystems; reactions are grouped by the subsystem or pathway that their identifiers have in BiGG, VMH, KEGG or MetaCyc, so a group may be only a fragment of its pathway.

1. 2-acyl-glycerophospho-ethanolamine acyltransferase (n-C14:0)
   2-Acyl-sn-glycero-3-phosphoethanolamine (n-C14:0) + ATP + Tetradecanoate (n-C14:0) => AMP + Phosphatidylethanolamine (ditetradecanoyl, n-C14:0) + Diphosphate  (cytosol)
   Genes: BIPGIN_01188

2. 2-acyl-glycerophospho-ethanolamine acyltransferase (n-C14:1)
   2-Acyl-sn-glycero-3-phosphoethanolamine (n-C14:1) + ATP + Tetradecenoate (n-C14:1) => AMP + Phosphatidylethanolamine (ditetradec-7-enoyl, n-C14:1) + Diphosphate  (cytosol)
   Genes: BIPGIN_01188

3. 2-acyl-glycerophospho-ethanolamine acyltransferase (n-C18:1)
   2-Acyl-sn-glycero-3-phosphoethanolamine (n-C18:1) + ATP + Octadecenoate (n-C18:1) => AMP + Phosphatidylethanolamine (dioctadec-11-enoyl, n-C18:1) + Diphosphate  (cytosol)
   Genes: BIPGIN_01188

4. Acyl-(acyl carrier protein):phosphate acyltransferase (C12:0)
   Dodecanoyl-ACP (n-C12:0ACP) + H+ + Phosphate => Acyl carrier protein + Dodecanoly-phosphate (n-C12:0)  (cytosol)
   Genes: BIPGIN_03380

5. Acylphosphatase (C12:0)
   Dodecanoly-phosphate (n-C12:0) + H2O => Dodecanoate (n-C12:0) + 2 H+ + Phosphate  (cytosol)

6. 2-acyl-glycerophospho-ethanolamine acyltransferase (n-C12:0)
   2-Acyl-sn-glycero-3-phosphoethanolamine (n-C12:0) + ATP + Dodecanoate (n-C12:0) => AMP + Phosphatidylethanolamine (didodecanoyl, n-C12:0) + Diphosphate  (cytosol)
   Genes: BIPGIN_01188

7. Acyl-(acyl carrier protein):phosphate acyltransferase (C16:0)
   H+ + Palmitoyl-ACP (n-C16:0ACP) + Phosphate => Acyl carrier protein + Hexadecanoyl-phosphate (n-C16:0)  (cytosol)
   Genes: BIPGIN_03380

8. Acyl-phosphate:glycerol-3-phosphate acyltransferase (C16:0)
   Glycerol 3-phosphate + Hexadecanoyl-phosphate (n-C16:0) => 1-hexadecanoyl-sn-glycerol 3-phosphate + H+ + Phosphate  (cytosol)

9. 1-hexadecanoyl-sn-glycerol 3-phosphate O-acyltransferase (n-C16:0), EC 2.3.1.51
   1-hexadecanoyl-sn-glycerol 3-phosphate + Palmitoyl-ACP (n-C16:0ACP) => Acyl carrier protein + 1,2-dihexadecanoyl-sn-glycerol 3-phosphate  (cytosol)
   Genes: BIPGIN_04596 or BIPGIN_04614

10. CDP-diacylglycerol synthetase (n-C16:0), EC 2.7.7.41
   CTP + H+ + 1,2-dihexadecanoyl-sn-glycerol 3-phosphate => CDP-1,2-dihexadecanoylglycerol + Diphosphate  (cytosol)
   Genes: BIPGIN_00148

11. Phosphatidylglycerol synthase (n-C16:0), EC 2.7.8.5
   CDP-1,2-dihexadecanoylglycerol + Glycerol 3-phosphate => CMP + H+ + Phosphatidylglycerophosphate (dihexadecanoyl, n-C16:0)  (cytosol)
   Genes: BIPGIN_00061 or BIPGIN_00158

12. Phosphatidylglycerol phosphate phosphatase (n-C16:0), EC 3.1.3.27
   H2O + Phosphatidylglycerophosphate (dihexadecanoyl, n-C16:0) => Phosphatidylglycerol (dihexadecanoyl, n-C16:0) + Phosphate  (cytosol)
   Genes: BIPGIN_00874 or BIPGIN_01583 or BIPGIN_02340

13. Phosphatidylserine syntase (n-C16:0), EC 2.7.8.8
   CDP-1,2-dihexadecanoylglycerol + L-Serine => CMP + H+ + Phosphatidylserine (dihexadecanoyl, n-C16:0)  (cytosol)

14. Phosphatidylserine decarboxylase (n-C16:0), EC 4.1.1.65
   H+ + Phosphatidylserine (dihexadecanoyl, n-C16:0) => CO2 + Phosphatidylethanolamine (dihexadecanoyl, n-C16:0)  (cytosol)

15. Phosphatidate phosphatase (n-C16:0), EC 3.1.3.4
   H2O + 1,2-dihexadecanoyl-sn-glycerol 3-phosphate => 1,2-Diacyl-sn-glycerol (dihexadecanoyl, n-C16:0) + Phosphate  (cytosol)
   Genes: BIPGIN_02340

16. Diacylglycerol kinase (n-C16:0), EC 2.7.1.107
   1,2-Diacyl-sn-glycerol (dihexadecanoyl, n-C16:0) + ATP => ADP + H+ + 1,2-dihexadecanoyl-sn-glycerol 3-phosphate  (cytosol)
   Genes: BIPGIN_00529 or BIPGIN_03098

17. Acyl-(acyl carrier protein):phosphate acyltransferase (C16:1)
   H+ + Cis-hexadec-9-enoyl-[acyl-carrier protein] (n-C16:1) + Phosphate => Acyl carrier protein + Hexadecanoyl-phosphate (n-C16:1)  (cytosol)
   Genes: BIPGIN_03380

18. Acyl-phosphate:glycerol-3-phosphate acyltransferase (C16:1)
   Glycerol 3-phosphate + Hexadecanoyl-phosphate (n-C16:1) => 1-hexadec-9-enoyl-sn-glycerol 3-phosphate + H+ + Phosphate  (cytosol)

19. 1-hexadec-7-enoyl-sn-glycerol 3-phosphate O-acyltransferase (n-C16:1), EC 2.3.1.51
   1-hexadec-9-enoyl-sn-glycerol 3-phosphate + Cis-hexadec-9-enoyl-[acyl-carrier protein] (n-C16:1) => Acyl carrier protein + 1,2-dihexadec-9-enoyl-sn-glycerol 3-phosphate  (cytosol)
   Genes: BIPGIN_04614

20. CDP-diacylglycerol synthetase (n-C16:1), EC 2.7.7.41
   CTP + H+ + 1,2-dihexadec-9-enoyl-sn-glycerol 3-phosphate => CDP-1,2-dihexadec-9-enoylglycerol + Diphosphate  (cytosol)

21. Phosphatidylglycerol synthase (n-C16:1), EC 2.7.8.5
   CDP-1,2-dihexadec-9-enoylglycerol + Glycerol 3-phosphate => CMP + H+ + Phosphatidylglycerophosphate (dihexadec-9-enoyl, n-C16:1)  (cytosol)

22. Phosphatidylglycerol phosphate phosphatase (n-C16:1), EC 3.1.3.27
   H2O + Phosphatidylglycerophosphate (dihexadec-9-enoyl, n-C16:1) => Phosphatidylglycerol (dihexadec-9-enoyl, n-C16:1) + Phosphate  (cytosol)
   Genes: BIPGIN_02340

23. Acyl-(acyl carrier protein):phosphate acyltransferase (C18:0)
   H+ + Octadecanoyl-ACP (n-C18:0ACP) + Phosphate => Acyl carrier protein + Octadecanoyl-phosphate (n-C18:0)  (cytosol)
   Genes: BIPGIN_03380

24. Acyl-phosphate:glycerol-3-phosphate acyltransferase (C18:0)
   Glycerol 3-phosphate + Octadecanoyl-phosphate (n-C18:0) => 1-octadecanoyl-sn-glycerol 3-phosphate + H+ + Phosphate  (cytosol)

25. 1-octadecanoyl-sn-glycerol 3-phosphate O-acyltransferase (n-C18:0), EC 2.3.1.51
   1-octadecanoyl-sn-glycerol 3-phosphate + Octadecanoyl-ACP (n-C18:0ACP) => Acyl carrier protein + 1,2-dioctadecanoyl-sn-glycerol 3-phosphate  (cytosol)
   Genes: BIPGIN_04614

26. CDP-diacylglycerol synthetase (n-C18:0), EC 2.7.7.41
   CTP + H+ + 1,2-dioctadecanoyl-sn-glycerol 3-phosphate => CDP-1,2-dioctadecanoylglycerol + Diphosphate  (cytosol)

27. Phosphatidylglycerol synthase (n-C18:0), EC 2.7.8.5
   CDP-1,2-dioctadecanoylglycerol + Glycerol 3-phosphate => CMP + H+ + Phosphatidylglycerophosphate (dioctadecanoyl, n-C18:0)  (cytosol)

28. Phosphatidylglycerol phosphate phosphatase (n-C18:0), EC 3.1.3.27
   H2O + Phosphatidylglycerophosphate (dioctadecanoyl, n-C18:0) => Phosphatidylglycerol (dioctadecanoyl, n-C18:0) + Phosphate  (cytosol)
   Genes: BIPGIN_02340

29. Phosphatidylserine syntase (n-C18:0), EC 2.7.8.8
   CDP-1,2-dioctadecanoylglycerol + L-Serine => CMP + H+ + Phosphatidylserine (dioctadecanoyl, n-C18:0)  (cytosol)

30. Phosphatidylserine decarboxylase (n-C18:0), EC 4.1.1.65
   H+ + Phosphatidylserine (dioctadecanoyl, n-C18:0) => CO2 + Phosphatidylethanolamine (dioctadecanoyl, n-C18:0)  (cytosol)

31. Phosphatidate phosphatase (n-C18:0)
   H2O + 1,2-dioctadecanoyl-sn-glycerol 3-phosphate => 1,2-Diacyl-sn-glycerol (dioctadecanoyl, n-C18:0) + Phosphate  (cytosol)
   Genes: BIPGIN_02340

32. Diacylglycerol kinase (n-C18:0)
   1,2-Diacyl-sn-glycerol (dioctadecanoyl, n-C18:0) + ATP => ADP + H+ + 1,2-dioctadecanoyl-sn-glycerol 3-phosphate  (cytosol)

33. Acyl-(acyl carrier protein):phosphate acyltransferase (C18:1)
   H+ + Cis-octadec-11-enoyl-[acyl-carrier protein] (n-C18:1) + Phosphate => Acyl carrier protein + Octadecanoyl-phosphate (n-C18:1)  (cytosol)
   Genes: BIPGIN_03380

34. Acyl-phosphate:glycerol-3-phosphate acyltransferase (C18:1)
   Glycerol 3-phosphate + Octadecanoyl-phosphate (n-C18:1) => 1-octadec-11-enoyl-sn-glycerol 3-phosphate + H+ + Phosphate  (cytosol)

35. 1-octadec-7-enoyl-sn-glycerol 3-phosphate O-acyltransferase (n-C18:1), EC 2.3.1.51
   1-octadec-11-enoyl-sn-glycerol 3-phosphate + Cis-octadec-11-enoyl-[acyl-carrier protein] (n-C18:1) => Acyl carrier protein + 1,2-dioctadec-11-enoyl-sn-glycerol 3-phosphate  (cytosol)
   Genes: BIPGIN_04614

36. CDP-diacylglycerol synthetase (n-C18:1), EC 2.7.7.41
   CTP + H+ + 1,2-dioctadec-11-enoyl-sn-glycerol 3-phosphate => CDP-1,2-dioctadec-11-enoylglycerol + Diphosphate  (cytosol)

37. Phosphatidylglycerol synthase (n-C18:1), EC 2.7.8.5
   CDP-1,2-dioctadec-11-enoylglycerol + Glycerol 3-phosphate => CMP + H+ + Phosphatidylglycerophosphate (dioctadec-11-enoyl, n-C18:1)  (cytosol)

38. Phosphatidylglycerol phosphate phosphatase (n-C18:1), EC 3.1.3.27
   H2O + Phosphatidylglycerophosphate (dioctadec-11-enoyl, n-C18:1) => Phosphatidylglycerol (dioctadec-11-enoyl, n-C18:1) + Phosphate  (cytosol)
   Genes: BIPGIN_02340

39. Phosphatidate phosphatase (n-C18:1)
   H2O + 1,2-dioctadec-11-enoyl-sn-glycerol 3-phosphate => 1,2-Diacyl-sn-glycerol (dioctadec-11-enoyl, n-C18:1) + Phosphate  (cytosol)
   Genes: BIPGIN_02340

40. Diacylglycerol kinase (n-C18:1)
   1,2-Diacyl-sn-glycerol (dioctadec-11-enoyl, n-C18:1) + ATP => ADP + H+ + 1,2-dioctadec-11-enoyl-sn-glycerol 3-phosphate  (cytosol)

41. Diacylglycerol kinase (n-C16:1)
   1,2-Diacyl-sn-glycerol (dihexadec-9-enoyl, n-C16:1) + ATP => ADP + H+ + 1,2-dihexadec-9-enoyl-sn-glycerol 3-phosphate  (cytosol)

42. Glycerol 3 phosphate dehydrogenase  NAD, EC 1.1.1.8, 1.1.1.94
   Dihydroxyacetone phosphate + H+ + Nicotinamide adenine dinucleotide - reduced <=> Glycerol 3-phosphate + Nicotinamide adenine dinucleotide  (cytosol)
   Genes: BIPGIN_03332

43. Phosphatidylglycerol synthase (n-C12:0), EC 2.7.8.5
   CDP-1,2-didodecanoylglycerol + Glycerol 3-phosphate => CMP + H+ + Phosphatidylglycerophosphate (didodecanoyl, n-C12:0)  (cytosol)

44. Phosphatidylglycerol phosphate phosphatase (n-C14:0), EC 3.1.3.27
   H2O + Phosphatidylglycerophosphate (didodecanoyl, n-C12:0) => Phosphatidylglycerol (didodecanoyl, n-C12:0) + Phosphate  (cytosol)
   Genes: BIPGIN_02340

45. Phosphatidylglycerol synthase (n-C14:0)
   CDP-1,2-ditetradecanoylglycerol + Glycerol 3-phosphate => CMP + H+ + Phosphatidylglycerophosphate (ditetradecanoyl, n-C14:0)  (cytosol)

46. Phosphatidylglycerol phosphate phosphatase (n-C14:0)
   H2O + Phosphatidylglycerophosphate (ditetradecanoyl, n-C14:0) => Phosphatidylglycerol (ditetradecanoyl, n-C14:0) + Phosphate  (cytosol)
   Genes: BIPGIN_02340

47. Phosphatidylglycerol synthase (n-C14:1)
   CDP-1,2-ditetradec-7-enoylglycerol + Glycerol 3-phosphate => CMP + H+ + Phosphatidylglycerophosphate (ditetradec-7-enoyl, n-C14:1)  (cytosol)

48. Phosphatidylglycerol phosphate phosphatase (n-C14:1)
   H2O + Phosphatidylglycerophosphate (ditetradec-7-enoyl, n-C14:1) => Phosphatidylglycerol (ditetradec-7-enoyl, n-C14:1) + Phosphate  (cytosol)
   Genes: BIPGIN_02340

49. Glycerophosphodiester phosphodiesterase (Glycerophosphocholine), EC 3.1.4.2, 3.1.4.46
   Sn-Glycero-3-phosphocholine + H2O => Choline + Glycerol 3-phosphate + H+  (cytosol)
   Genes: BIPGIN_00547

50. Glycerophosphodiester phosphodiesterase (Glycerophosphoglycerol), EC 3.1.4.46
   Glycerophosphoglycerol + H2O => Glycerol 3-phosphate + Glycerol + H+  (cytosol)
   Genes: BIPGIN_00547 or BIPGIN_00568

51. Lysophospholipase L2 (2-acylglycerophosphotidate, n-C16:1)
   2-hexadec-9-enoyl-sn-glycerol 3-phosphate + H2O => Glycerol 3-phosphate + 2 H+ + Hexadecenoate (n-C16:1)  (cytosol)
   Genes: BIPGIN_03649

52. 2-acyl-glycerophospho-ethanolamine acyltransferase (n-C16:1)
   2-Acyl-sn-glycero-3-phosphoethanolamine (n-C16:1) + ATP + Hexadecenoate (n-C16:1) => AMP + Phosphatidylethanolamine (dihexadec-9enoyl, n-C16:1) + Diphosphate  (cytosol)
   Genes: BIPGIN_01188

53. Lysophospholipase L2 (2-acylglycerophosphoethanolamine, n-C16:0), EC 3.1.1.5
   2-Acyl-sn-glycero-3-phosphoethanolamine (n-C16:0) + H2O => Sn-Glycero-3-phosphoethanolamine + H+ + Hexadecanoate (n-C16:0)  (cytosol)
   Genes: BIPGIN_03648 or BIPGIN_03649

54. Glycerophosphodiester phosphodiesterase (Glycerophosphoethanolamine), EC 3.1.4.2, 3.1.4.46
   Sn-Glycero-3-phosphoethanolamine + H2O => Ethanolamine + Glycerol 3-phosphate + H+  (cytosol)
   Genes: BIPGIN_00547 or BIPGIN_00568 or BIPGIN_01178 or BIPGIN_01400

55. 2-acyl-glycerophospho-ethanolamine acyltransferase (n-C16:0), EC 2.3.1.40
   2-Acyl-sn-glycero-3-phosphoethanolamine (n-C16:0) + ATP + Hexadecanoate (n-C16:0) => AMP + Phosphatidylethanolamine (dihexadecanoyl, n-C16:0) + Diphosphate  (cytosol)
   Genes: BIPGIN_01188

56. Lysophospholipase L2 (2-acylglycerophosphoethanolamine, n-C18:0), EC 3.1.1.5
   2-Acyl-sn-glycero-3-phosphoethanolamine (n-C18:0) + H2O => Sn-Glycero-3-phosphoethanolamine + H+ + Octadecanoate (n-C18:0)  (cytosol)
   Genes: BIPGIN_01786 or BIPGIN_03648 or BIPGIN_03649

57. 2-acyl-glycerophospho-ethanolamine acyltransferase (n-C18:0), EC 2.3.1.40
   2-Acyl-sn-glycero-3-phosphoethanolamine (n-C18:0) + ATP + Octadecanoate (n-C18:0) => AMP + Phosphatidylethanolamine (dioctadecanoyl, n-C18:0) + Diphosphate  (cytosol)
   Genes: BIPGIN_01188

58. Phosphatidylglycerol phosphate phosphatase (periplasm, n-C16:0), EC 3.1.3.27
   H2O + Phosphatidylglycerophosphate (dihexadecanoyl, n-C16:0) => Phosphatidylglycerol (dihexadecanoyl, n-C16:0) + Phosphate  (periplasm)
   Genes: BIPGIN_02340

59. Cardiolipin synthase (periplasmic, n-C16:0)
   2 Phosphatidylglycerol (dihexadecanoyl, n-C16:0) <=> Cardiolipin (tetrahexadecanoyl, n-C16:0) + Glycerol  (periplasm)
   Genes: BIPGIN_01893

60. Cardiolipin hydrolase (periplasm, n-C16:0)
   Cardiolipin (tetrahexadecanoyl, n-C16:0) + H2O => H+ + 1,2-dihexadecanoyl-sn-glycerol 3-phosphate + Phosphatidylglycerol (dihexadecanoyl, n-C16:0)  (periplasm)

61. Phosphatidate phosphatase (periplasmic, n-C16:0), EC 3.1.3.4
   H2O + 1,2-dihexadecanoyl-sn-glycerol 3-phosphate => 1,2-Diacyl-sn-glycerol (dihexadecanoyl, n-C16:0) + Phosphate  (periplasm)
   Genes: BIPGIN_02340

62. Cardiolipin synthase (periplasmic, n-C12:0)
   2 Phosphatidylglycerol (didodecanoyl, n-C12:0) <=> Cardiolipin (tetradodecanoyl, n-C12:0) + Glycerol  (periplasm)
   Genes: BIPGIN_01893

63. Cardiolipin hydrolase (periplasm, n-C12:0)
   Cardiolipin (tetradodecanoyl, n-C12:0) + H2O => H+ + 1,2-didodecanoyl-sn-glycerol 3-phosphate + Phosphatidylglycerol (didodecanoyl, n-C12:0)  (periplasm)

64. Phosphatidate phosphatase (periplasmic, n-C12:0)
   H2O + 1,2-didodecanoyl-sn-glycerol 3-phosphate => 1,2-Diacyl-sn-glycerol (didodecanoyl, n-C12:0) + Phosphate  (periplasm)
   Genes: BIPGIN_02340

65. Cardiolipin synthase (periplasmic, n-C14:0)
   2 Phosphatidylglycerol (ditetradecanoyl, n-C14:0) <=> Cardiolipin (tetratetradecanoyl, n-C14:0) + Glycerol  (periplasm)
   Genes: BIPGIN_01893

66. Cardiolipin hydrolase (periplasm, n-C14:0)
   Cardiolipin (tetratetradecanoyl, n-C14:0) + H2O => H+ + 1,2-ditetradecanoyl-sn-glycerol 3-phosphate + Phosphatidylglycerol (ditetradecanoyl, n-C14:0)  (periplasm)

67. Phosphatidate phosphatase (periplasmic, n-C14:0)
   H2O + 1,2-ditetradecanoyl-sn-glycerol 3-phosphate => 1,2-Diacyl-sn-glycerol (ditetradecanoyl, n-C14:0) + Phosphate  (periplasm)
   Genes: BIPGIN_02340

68. Cardiolipin synthase (periplasmic, n-C14:1)
   2 Phosphatidylglycerol (ditetradec-7-enoyl, n-C14:1) <=> Cardiolipin (tetratetradec-7-enoyl, n-C14:1) + Glycerol  (periplasm)
   Genes: BIPGIN_01893

69. Cardiolipin hydrolase (periplasm, n-C14:1)
   Cardiolipin (tetratetradec-7-enoyl, n-C14:1) + H2O => H+ + 1,2-ditetradec-7-enoyl-sn-glycerol 3-phosphate + Phosphatidylglycerol (ditetradec-7-enoyl, n-C14:1)  (periplasm)

70. Phosphatidate phosphatase (periplasmic, n-C14:1)
   H2O + 1,2-ditetradec-7-enoyl-sn-glycerol 3-phosphate => 1,2-Diacyl-sn-glycerol (ditetradec-7-enoyl, n-C14:1) + Phosphate  (periplasm)
   Genes: BIPGIN_02340

71. Cardiolipin synthase (periplasmic, n-C16:1)
   2 Phosphatidylglycerol (dihexadec-9-enoyl, n-C16:1) <=> Cardiolipin (tetrahexadec-9-enoyl, n-C16:1) + Glycerol  (periplasm)
   Genes: BIPGIN_01893

72. Cardiolipin hydrolase (periplasm, n-C16:1)
   Cardiolipin (tetrahexadec-9-enoyl, n-C16:1) + H2O => H+ + 1,2-dihexadec-9-enoyl-sn-glycerol 3-phosphate + Phosphatidylglycerol (dihexadec-9-enoyl, n-C16:1)  (periplasm)

73. Phosphatidate phosphatase (periplasmic, n-C16:1)
   H2O + 1,2-dihexadec-9-enoyl-sn-glycerol 3-phosphate => 1,2-Diacyl-sn-glycerol (dihexadec-9-enoyl, n-C16:1) + Phosphate  (periplasm)
   Genes: BIPGIN_02340

74. Phospholipase A1 (phosphatidate, n-C16:1) (periplasm)
   H2O + 1,2-dihexadec-9-enoyl-sn-glycerol 3-phosphate => 2-hexadec-9-enoyl-sn-glycerol 3-phosphate + Hexadecenoate (n-C16:1)  (periplasm)

75. Phospholipase A2 (phosphatidate, n-C16:1) (periplasm)
   H2O + 1,2-dihexadec-9-enoyl-sn-glycerol 3-phosphate => 1-hexadec-9-enoyl-sn-glycerol 3-phosphate + H+ + Hexadecenoate (n-C16:1)  (periplasm)

76. Lysophospholipase L1 (2-acylglycerophosphotidate, n-C16:1) (periplasm)
   1-hexadec-9-enoyl-sn-glycerol 3-phosphate + H2O => Glycerol 3-phosphate + H+ + Hexadecenoate (n-C16:1)  (periplasm)

77. Cardiolipin synthase (periplasmic, n-C18:0)
   2 Phosphatidylglycerol (dioctadecanoyl, n-C18:0) <=> Cardiolipin (tetraoctadecanoyl, n-C18:0) + Glycerol  (periplasm)
   Genes: BIPGIN_01893

78. Cardiolipin hydrolase (periplasm, n-C18:0)
   Cardiolipin (tetraoctadecanoyl, n-C18:0) + H2O => H+ + 1,2-dioctadecanoyl-sn-glycerol 3-phosphate + Phosphatidylglycerol (dioctadecanoyl, n-C18:0)  (periplasm)

79. Phosphatidate phosphatase (periplasmic, n-C18:0)
   H2O + 1,2-dioctadecanoyl-sn-glycerol 3-phosphate => 1,2-Diacyl-sn-glycerol (dioctadecanoyl, n-C18:0) + Phosphate  (periplasm)
   Genes: BIPGIN_02340

80. Cardiolipin synthase (periplasmic, n-C18:1)
   2 Phosphatidylglycerol (dioctadec-11-enoyl, n-C18:1) <=> Cardiolipin (tetraoctadec-11-enoyl, n-C18:1) + Glycerol  (periplasm)
   Genes: BIPGIN_01893

81. Cardiolipin hydrolase (periplasm, n-C18:1)
   Cardiolipin (tetraoctadec-11-enoyl, n-C18:1) + H2O => H+ + 1,2-dioctadec-11-enoyl-sn-glycerol 3-phosphate + Phosphatidylglycerol (dioctadec-11-enoyl, n-C18:1)  (periplasm)

82. Phosphatidate phosphatase (periplasmic, n-C18:1)
   H2O + 1,2-dioctadec-11-enoyl-sn-glycerol 3-phosphate => 1,2-Diacyl-sn-glycerol (dioctadec-11-enoyl, n-C18:1) + Phosphate  (periplasm)
   Genes: BIPGIN_02340

83. Phospholipase A2 (phosphatidylglycerol, n-C18:1) (periplasm)
   H2O + Phosphatidylglycerol (dioctadec-11-enoyl, n-C18:1) => 1-Acyl-sn-glycero-3-phosphoglycerol (n-C18:1) + H+ + Octadecenoate (n-C18:1)  (periplasm)

84. Lysophospholipase L1 (2-acylglycerophosphoglycerol, n-C18:1) (periplasm)
   1-Acyl-sn-glycero-3-phosphoglycerol (n-C18:1) + H2O => Glycerophosphoglycerol + H+ + Octadecenoate (n-C18:1)  (periplasm)

85. Phosphatidylglycerol phosphate phosphatase (periplasm, n-C16:1), EC 3.1.3.27
   H2O + Phosphatidylglycerophosphate (dihexadec-9-enoyl, n-C16:1) => Phosphatidylglycerol (dihexadec-9-enoyl, n-C16:1) + Phosphate  (periplasm)
   Genes: BIPGIN_02340

86. Phosphatidylglycerol phosphate phosphatase (periplasm, n-C18:0), EC 3.1.3.27
   H2O + Phosphatidylglycerophosphate (dioctadecanoyl, n-C18:0) => Phosphatidylglycerol (dioctadecanoyl, n-C18:0) + Phosphate  (periplasm)
   Genes: BIPGIN_02340

87. Phospholipase A1 (phosphatidylethanolamine, n-C12:0) (periplasm)
   H2O + Phosphatidylethanolamine (didodecanoyl, n-C12:0) => 2-Acyl-sn-glycero-3-phosphoethanolamine (n-C12:0) + Dodecanoate (n-C12:0) + H+  (periplasm)

88. Phospholipase A1 (phosphatidylethanolamine, n-C14:0) (periplasm)
   H2O + Phosphatidylethanolamine (ditetradecanoyl, n-C14:0) => 2-Acyl-sn-glycero-3-phosphoethanolamine (n-C14:0) + H+ + Tetradecanoate (n-C14:0)  (periplasm)

89. Phospholipase A1 (phosphatidylethanolamine, n-C14:1) (periplasm)
   H2O + Phosphatidylethanolamine (ditetradec-7-enoyl, n-C14:1) => 2-Acyl-sn-glycero-3-phosphoethanolamine (n-C14:1) + H+ + Tetradecenoate (n-C14:1)  (periplasm)

90. Phospholipase A1 (phosphatidylethanolamine, n-C16:0) (periplasm), EC 3.1.1.32
   H2O + Phosphatidylethanolamine (dihexadecanoyl, n-C16:0) => 2-Acyl-sn-glycero-3-phosphoethanolamine (n-C16:0) + H+ + Hexadecanoate (n-C16:0)  (periplasm)

91. Phospholipase A1 (phosphatidylethanolamine, n-C16:1) (periplasm)
   H2O + Phosphatidylethanolamine (dihexadec-9enoyl, n-C16:1) => 2-Acyl-sn-glycero-3-phosphoethanolamine (n-C16:1) + H+ + Hexadecenoate (n-C16:1)  (periplasm)

92. Phospholipase A1 (phosphatidylethanolamine, n-C18:0) (periplasm), EC 3.1.1.32
   H2O + Phosphatidylethanolamine (dioctadecanoyl, n-C18:0) => 2-Acyl-sn-glycero-3-phosphoethanolamine (n-C18:0) + H+ + Octadecanoate (n-C18:0)  (periplasm)

93. Phospholipase A1  phosphatidylethanolamine  n C181   periplasm
   H2O + Phosphatidylethanolamine (dioctadec-11-enoyl, n-C18:1) => 2-Acyl-sn-glycero-3-phosphoethanolamine (n-C18:1) + H+ + Vaccenic acid  (periplasm)

94. Diacylglycerol kinase (n-C12:0)
   1,2-Diacyl-sn-glycerol (didodecanoyl, n-C12:0) + ATP => ADP + H+ + 1,2-didodecanoyl-sn-glycerol 3-phosphate  (cytosol)

95. CDP-diacylglycerol synthetase (n-C12:0), EC 2.7.7.41
   CTP + H+ + 1,2-didodecanoyl-sn-glycerol 3-phosphate => CDP-1,2-didodecanoylglycerol + Diphosphate  (cytosol)

96. Phosphatidate phosphatase (n-C12:0)
   H2O + 1,2-didodecanoyl-sn-glycerol 3-phosphate => 1,2-Diacyl-sn-glycerol (didodecanoyl, n-C12:0) + Phosphate  (cytosol)
   Genes: BIPGIN_02340

97. Diacylglycerol kinase (n-C14:0)
   1,2-Diacyl-sn-glycerol (ditetradecanoyl, n-C14:0) + ATP => ADP + H+ + 1,2-ditetradecanoyl-sn-glycerol 3-phosphate  (cytosol)

98. CDP-diacylglycerol synthetase (n-C14:0), EC 2.7.7.41
   CTP + H+ + 1,2-ditetradecanoyl-sn-glycerol 3-phosphate => CDP-1,2-ditetradecanoylglycerol + Diphosphate  (cytosol)

99. Phosphatidate phosphatase (n-C14:0)
   H2O + 1,2-ditetradecanoyl-sn-glycerol 3-phosphate => 1,2-Diacyl-sn-glycerol (ditetradecanoyl, n-C14:0) + Phosphate  (cytosol)
   Genes: BIPGIN_02340

100. Diacylglycerol kinase (n-C14:1)
   1,2-Diacyl-sn-glycerol (ditetradec-7-enoyl, n-C14:1) + ATP => ADP + H+ + 1,2-ditetradec-7-enoyl-sn-glycerol 3-phosphate  (cytosol)

101. CDP-diacylglycerol synthetase (n-C14:1), EC 2.7.7.41
   CTP + H+ + 1,2-ditetradec-7-enoyl-sn-glycerol 3-phosphate => CDP-1,2-ditetradec-7-enoylglycerol + Diphosphate  (cytosol)

102. Phosphatidate phosphatase (n-C14:1)
   H2O + 1,2-ditetradec-7-enoyl-sn-glycerol 3-phosphate => 1,2-Diacyl-sn-glycerol (ditetradec-7-enoyl, n-C14:1) + Phosphate  (cytosol)
   Genes: BIPGIN_02340